Transport in Achromobacter xylosoxidans
Subsystem of Achromobacter xylosoxidans GCA_023703405.1 (cristalzucsd/Achromobacter_xylosoxidans), a genome-scale metabolic model of Achromobacter xylosoxidans. It holds 40 reactions and 3 genes.
The model file names no subsystems; reactions are grouped by the subsystem or pathway that their identifiers have in BiGG, VMH, KEGG or MetaCyc, so a group may be only a fragment of its pathway.

1. DsbA protein reoxidation reaction (aerobic)
   Periplasmic protein disulfide isomerase I (reduced) [periplasm] + Ubiquinone-8 [cytoplasm] => Ubiquinol-8 [cytoplasm] + Periplasmic protein disulfide isomerase I (oxidized) [periplasm]
   Genes: G_MCM2574060__46__1 [MCM2574060.1] and G_MCM2573123__46__1 [MCM2573123.1]

2. gg4abut transport via diffusion
   Gamma-glutamyl-gamma aminobutyric acid [extracellular] <=> Gamma-glutamyl-gamma aminobutyric acid [periplasm]

3. gg4abut transport via diffusion
   Gamma-glutamyl-gamma aminobutyric acid [periplasm] <=> Gamma-glutamyl-gamma aminobutyric acid [cytoplasm]

4. acglu transport via diffusion
   N-Acetyl-L-glutamate [extracellular] <=> N-Acetyl-L-glutamate [periplasm]

5. acglu transport via diffusion
   N-Acetyl-L-glutamate [periplasm] <=> N-Acetyl-L-glutamate [cytoplasm]

6. glu__D transport via diffusion
   D-Glutamate [extracellular] <=> D-Glutamate [periplasm]

7. glu__D transport via diffusion
   D-Glutamate [periplasm] <=> D-Glutamate [cytoplasm]

8. Hydroxylamine transport via diffusion
   Hydroxylamine [extracellular] => Hydroxylamine [periplasm]

9. Hydroxylamine transport via diffusion
   Hydroxylamine [periplasm] => Hydroxylamine [cytoplasm]

10. Dipeptide transport via ABC system gly asp
   ATP [cytoplasm] + H2O [cytoplasm] + Gly asp L [extracellular] => H+ [cytoplasm] + ADP [cytoplasm] + Phosphate [cytoplasm] + Gly asp L [periplasm]

11. Dipeptide transport via diffusion
   Gly asp L [periplasm] => Gly asp L [cytoplasm]

12. Dipeptide transport via ABC system gly glu
   ATP [cytoplasm] + H2O [cytoplasm] + Gly glu L [extracellular] => H+ [cytoplasm] + ADP [cytoplasm] + Phosphate [cytoplasm] + Gly glu L [periplasm]

13. Dipeptide transport via diffusion
   Gly glu L [periplasm] => Gly glu L [cytoplasm]

14. Dipeptide transport via ABC system ala gly
   ATP [cytoplasm] + H2O [cytoplasm] + L alanylglycine [extracellular] => H+ [cytoplasm] + ADP [cytoplasm] + Phosphate [cytoplasm] + L alanylglycine [periplasm]

15. L_alagly transport via diffusion
   L alanylglycine [periplasm] => L alanylglycine [cytoplasm]

16. Dipeptide transport via ABC system gly pro L
   ATP [cytoplasm] + H2O [cytoplasm] + Gly pro L [extracellular] => H+ [cytoplasm] + ADP [cytoplasm] + Phosphate [cytoplasm] + Gly pro L [periplasm]

17. gly_pro__L transport via diffusion
   Gly pro L [periplasm] => Gly pro L [cytoplasm]

18. Dipeptide transport via ABC system ala asp
   ATP [cytoplasm] + H2O [cytoplasm] + Ala L asp L [extracellular] => H+ [cytoplasm] + ADP [cytoplasm] + Phosphate [cytoplasm] + Ala L asp L [periplasm]

19. ala_L_asp__L transport via diffusion
   Ala L asp L [periplasm] => Ala L asp L [cytoplasm]

20. Dipeptide transport via ABC system ala gln
   ATP [cytoplasm] + H2O [cytoplasm] + Ala Gln [extracellular] => H+ [cytoplasm] + ADP [cytoplasm] + Phosphate [cytoplasm] + Ala Gln [periplasm]

21. ala_L_gln__L transport via diffusion
   Ala Gln [periplasm] => Ala Gln [cytoplasm]

22. Dipeptide transport via ABC system ala glu
   ATP [cytoplasm] + H2O [cytoplasm] + Ala L glu L [extracellular] => H+ [cytoplasm] + ADP [cytoplasm] + Phosphate [cytoplasm] + Ala L glu L [periplasm]

23. ala_L_glu__L transport via diffusion
   Ala L glu L [periplasm] => Ala L glu L [cytoplasm]

24. Dipeptide transport via ABC system ala his
   ATP [cytoplasm] + H2O [cytoplasm] + Ala His [extracellular] => H+ [cytoplasm] + ADP [cytoplasm] + Phosphate [cytoplasm] + Ala His [periplasm]

25. ala_L_his__L transport via diffusion
   Ala His [periplasm] => Ala His [cytoplasm]

26. Dipeptide transport via ABC system ala leu
   ATP [cytoplasm] + H2O [cytoplasm] + Ala Leu [extracellular] => H+ [cytoplasm] + ADP [cytoplasm] + Phosphate [cytoplasm] + Ala Leu [periplasm]

27. ala_L_leu__L transport via diffusion
   Ala Leu [periplasm] => Ala Leu [cytoplasm]

28. Dipeptide transport via ABC system ala thr
   ATP [cytoplasm] + H2O [cytoplasm] + Ala L Thr L [extracellular] => H+ [cytoplasm] + ADP [cytoplasm] + Phosphate [cytoplasm] + Ala L Thr L [periplasm]

29. ala_L_Thr__L transport via diffusion
   Ala L Thr L [periplasm] => Ala L Thr L [cytoplasm]

30. Dipeptide transport via ABC system gly asn
   ATP [cytoplasm] + H2O [cytoplasm] + Gly asn L [extracellular] => H+ [cytoplasm] + ADP [cytoplasm] + Phosphate [cytoplasm] + Gly asn L [periplasm]

31. gly_asn__L transport via diffusion
   Gly asn L [periplasm] => Gly asn L [cytoplasm]

32. Dipeptide transport via ABC system gly gln
   ATP [cytoplasm] + H2O [cytoplasm] + Gly Gln [extracellular] => H+ [cytoplasm] + ADP [cytoplasm] + Phosphate [cytoplasm] + Gly Gln [periplasm]

33. gly_gln__L transport via diffusion
   Gly Gln [periplasm] => Gly Gln [cytoplasm]

34. Dipeptide transport via ABC system gly met
   ATP [cytoplasm] + H2O [cytoplasm] + Gly Met [extracellular] => H+ [cytoplasm] + ADP [cytoplasm] + Phosphate [cytoplasm] + Gly Met [periplasm]

35. gly_met__L transport via diffusion
   Gly Met [periplasm] => Gly Met [cytoplasm]

36. Dipeptide transport via ABC system met ala
   ATP [cytoplasm] + H2O [cytoplasm] + Met L ala L [extracellular] => H+ [cytoplasm] + ADP [cytoplasm] + Phosphate [cytoplasm] + Met L ala L [periplasm]

37. met_L_ala__L transport via diffusion
   Met L ala L [periplasm] => Met L ala L [cytoplasm]

38. Ammonia monooxygenase
   2 H+ [cytoplasm] + Ammonium [periplasm] + Ubiquinol-8 [cytoplasm] + O2 [periplasm] => H2O [periplasm] + 3 H+ [periplasm] + Ubiquinone-8 [cytoplasm] + Hydroxylamine [periplasm]
   Genes: G_MCM2572955__46__1 [MCM2572955.1]

39. Cytochrome bc1 complex III
   2 H+ [cytoplasm] + Ubiquinol-8 [cytoplasm] + 2 oxidized cytochrome c [periplasm] => 4 H+ [periplasm] + Ubiquinone-8 [cytoplasm] + 2 reduced cytochrome c [periplasm]

40. Cytochrome c oxidase terminal oxidase
   4 H+ [cytoplasm] + 0.5 O2 [cytoplasm] + 2 reduced cytochrome c [periplasm] => 2 H+ [periplasm] + H2O [cytoplasm] + 2 oxidized cytochrome c [periplasm]

Genes: G_MCM2574060__46__1, G_MCM2573123__46__1, G_MCM2572955__46__1